One subsystem of AGORA2 Enterococcus faecalis UAA1014, a genome-scale metabolic model of Enterococcus faecalis UAA1014, version 2.01: 15 reactions and 19 genes.

1. 5-deoxyadenosine nuclosidase
   5-Deoxyadenosine + Water => 5-deoxyribose + Adenine  (cytosol)

2. Adenosylmethionine Decarboxylase, EC 4.1.1.50
   S-Adenosyl-L-methionine + proton => S-Adenosylmethioninamine + Carbon dioxide  (cytosol)
   Rhea 15984; KEGG R00178; MetaNetX MNXR95455

3. Agmantine deiminase, EC 3.5.3.12
   agmatinium(2+) + Water => N-Carbamoylputrescine + Ammonium  (cytosol)
   Genes: U9O_RS06765
   MetaNetX MNXR81576

4. Arginine deiminase, EC 3.5.3.6
   L-arginine + Water => L-citrulline + Ammonium  (cytosol)
   Genes: U9O_RS04405
   MetaNetX MNXR81722

5. Carbamate kinase, EC 2.7.2.2
   ATP + Carbon dioxide + Ammonium <=> ADP + Carbamoyl phosphate + 2 proton  (cytosol)
   Genes: U9O_RS05275 or U9O_RS06770 or U9O_RS04415 or U9O_RS14280
   MetaNetX MNXR81878

6. L-Erythro-4-Hydroxyglutamate:2-Oxoglutarate Aminotransferase, EC 2.6.1.1
   2-Oxoglutarate + erythro-4-hydroxy-L-glutamate(1-) => 4-hydroxy-2-oxoglutarate(2-) + L-glutamate  (cytosol)
   Genes: U9O_RS04460 or U9O_RS13490 or U9O_RS07435
   MetaNetX MNXR33771

7. 2-dehydro-3-deoxy-phosphogluconate aldolase, EC 4.1.2.14
   4-hydroxy-2-oxoglutarate(2-) <=> glyoxylate + Pyruvate  (cytosol)
   Genes: (U9O_RS05450 or U9O_RS16680) and (U9O_RS05450 or U9O_RS16680)
   MetaNetX MNXR1487

8. glutamate 5-kinase, EC 2.7.2.11
   ATP + L-glutamate => ADP + L-Glutamate 5-phosphate  (cytosol)
   Genes: 1158546.3.185.peg
   MetaNetX MNXR32778

9. Glutamate-5-semialdehyde dehydrogenase, reversible, EC 1.2.1.41
   L-Glutamate 5-phosphate + proton + Nicotinamide adenine dinucleotide phosphate - reduced <=> L-Glutamate 5-semialdehyde + Nicotinamide adenine dinucleotide phosphate + hydrogenphosphate  (cytosol)
   Genes: 1158546.3.184.peg
   MetaNetX MNXR2454

10. ornithine transacetylase, EC 2.3.1.35
   N(2)-acetyl-L-ornithine + L-glutamate <=> N-acetyl-L-glutamate(2-) + Ornithine  (cytosol)
   Genes: 1158546.3.2199_17.peg or 1158546.3.2711_17.peg
   MetaNetX MNXR32051

11. ornithine cyclodeaminase, EC 4.3.1.12
   Ornithine => Ammonium + L-proline  (cytosol)
   Genes: 1158546.3.257.peg
   MetaNetX MNXR83536

12. L-ProlineNADP+ 5-oxidoreductase, EC 1.5.1.2
   Nicotinamide adenine dinucleotide phosphate + L-proline <=> 1-Pyrroline-5-carboxylate + 2 proton + Nicotinamide adenine dinucleotide phosphate - reduced  (cytosol)
   Genes: U9O_RS13740 or U9O_RS07775
   MetaNetX MNXR7299

13. L-ProlineNAD+ 5-Oxidoreductase, EC 1.5.1.2, 1.5.99.8
   Nicotinamide adenine dinucleotide + L-proline => 1-Pyrroline-5-carboxylate + 2 proton + Nicotinamide adenine dinucleotide - reduced  (cytosol)
   Genes: U9O_RS07775 or U9O_RS13740
   Rhea 14108; KEGG R01248; MetaNetX MNXR102303

14. ornithine transaminase, EC 2.6.1.13
   2-Oxoglutarate + Ornithine => L-Glutamate 5-semialdehyde + L-glutamate  (cytosol)
   MetaNetX MNXR32050

15. methylthioadenosine nucleosidase, EC 3.2.2.16
   5-Methylthioadenosine + Water => 5-Methylthio-D-ribose + Adenine  (cytosol)
   Genes: U9O_RS14850 and U9O_RS14850
   MetaNetX MNXR3638

Genes: U9O_RS06765, U9O_RS04405, U9O_RS05275, U9O_RS06770, U9O_RS04415, U9O_RS14280, U9O_RS05450, U9O_RS16680, U9O_RS04460, U9O_RS13490, U9O_RS07435, 1158546.3.184.peg, 1158546.3.185.peg, U9O_RS14850, 1158546.3.257.peg, 1158546.3.2199_17.peg, 1158546.3.2711_17.peg, U9O_RS13740, U9O_RS07775

Subsystem: Arginine and proline metabolism